Sphingolipid metabolism in Klebsiella pneumoniae UHKPC01
Subsystem of AGORA2 Klebsiella pneumoniae UHKPC01, a genome-scale metabolic model of Klebsiella pneumoniae UHKPC01, version 2.01. It holds 12 reactions and 14 genes.
Reactions are grouped by the subsystem they have in other AGORA2 strains.

1. N-Acetyl-D-galactosaminyl-(N-acetylneuraminyl)-D-galactosyl-D-glucosylceramide Hydrolase
   N-Acetyl-D-galactosaminyl-1,4-beta-N-acetylneuraminyl-2,3-alpha-D- galactosyl-1,4-beta-D-glucosylceramide + H2O ⇌ N-acetylneuraminate + GA2  (cytoplasm)
   Genes: HK56_RS11670 or WP_002912825.1 or HK56_RS05740 or WP_004151964.1 or HK56_RS01305

2. (N-Acetylneuraminyl)-D-galactosyl-D-glucosylceramide hydrolase
   beta-D-Galactosyl-1,4-beta-D-glucosylceramide + N-acetylneuraminate ⇌ alpha-N-acetylneuraminosyl-(2->3)-beta-D-galactosyl-(1->4)-beta-D-glucosylceramide(1-) + H2O  (cytoplasm)
   Genes: WP_002912825.1 or HK56_RS01305 or WP_004151964.1 or HK56_RS05740 or HK56_RS11670

3. beta-D-Galactosyl-1,4-beta-D-glucosylceramide galactohydrolase
   beta-D-Galactosyl-1,4-beta-D-glucosylceramide + H2O ⇌ D-Galactose + D-glucosyl-N-acylsphingosine  (cytoplasm)
   Genes: HK56_RS12200 or WP_002892001.1 or HK56_RS24930 or HK56_RS20640

4. beta-D-Galactosyl-1,4-beta-D-glucosylceramide galactohydrolase
   beta-D-Galactosyl-1,4-beta-D-glucosylceramide + H2O ⇌ beta D-Galactose + D-glucosyl-N-acylsphingosine  (cytoplasm)
   Genes: WP_002892001.1 or HK56_RS12200 or HK56_RS24930 or HK56_RS20640

5. Phosphatidate Phosphatase, EC 3.1.3.4
   ceramide 1-phosphate(2-) + H2O → N-acylsphingosine + phosphate  (cytoplasm)
   Genes: WP_002911505.1

6. Sphingomyelin Synthase (Homo Sapiens)
   N-acylsphingosine + Phosphatidylcholine → diglyceride + sphingomyelin betaine  (cytoplasm)
   Genes: WP_002921035.1

7. Sphingomyelin Phosphodiesterase, EC 3.1.4.12
   H2O + sphingomyelin betaine → choline phosphate(1-) + N-acylsphingosine + H+  (cytoplasm)
   Genes: HK56_RS22605 or WP_002886704.1

8. S-Adenosyl-L-Methionine:Phosphodimethylethanolamine N-Methyltransferase, EC 2.1.1.103
   Phosphodimethylethanolamine + S-Adenosyl-L-methionine ⇌ S-Adenosyl-L-homocysteine + choline phosphate(1-)  (cytoplasm)
   Genes: WP_004150429.1

9. S-Adenosyl-L-Methionine:Methylethanolamine Phosphate N-Methyltransferase, EC 2.1.1.103
   N-methylethanolaminium phosphate(1-) + S-Adenosyl-L-methionine ⇌ Phosphodimethylethanolamine + S-Adenosyl-L-homocysteine + 2 H+  (cytoplasm)
   Genes: WP_004150429.1

10. Phosphatidate Phosphatase, EC 3.1.3.4
   H2O + sphingosine 1-phosphate(1-) → phosphate + sphingosine(1+)  (cytoplasm)
   Genes: WP_002911505.1

11. Sialidase, Cytosol (Neu2)
   N-acetylneuraminosyl-D-galactosyl-N-acetyl-D-galactosaminyl-(N-acetylneuraminosyl)-D-galactosyl-D-glucosylceramide dianion + H2O → N-acetylneuraminate + ganglioside GM1  (cytoplasm)
   Genes: HK56_RS11670 or HK56_RS01305 or WP_002912825.1 or WP_004151964.1 or HK56_RS05740

12. 3-Sn-Phosphatidate Phosphohydrolase Sphingolipid Metabolism, EC 3.1.3.4
   H2O + (2S,3R)-2-azaniumyl-3-hydroxyoctadecyl phosphate → phosphate + sphinganine(1+)  (cytoplasm)
   Genes: WP_002911505.1